Cyanoamino acid metabolism in Xylella fastidiosa (strain Temecula1 / ATCC 700964)
Subsystem of Path2Models BMID000000141056, a genome-scale metabolic model of Xylella fastidiosa (strain Temecula1 / ATCC 700964). It holds 10 reactions and 11 genes.
The model assigns no subsystems; reactions are grouped by the KEGG pathway of their KEGG reaction, so a group may be only a fragment of its pathway. Arrows are two-way because the pipeline did not curate directions.

- (6R)-5,10-methylenetetrahydrofolate + H2O + glycine <=> L-serine + (6S)-5,6,7,8-tetrahydrofolate in the intracellular. 5,10-Methylenetetrahydrofolate:glycine hydroxymethyltransferase (EC 2.1.2.1), encoded by PD1750 or PD0149 or MetaCyc_GIX4_1750_MONOMER.
- H2O + gamma-Glutamyl-beta-cyanoalanine <=> H(+) + 3-cyano-L-alaninate + L-glutamate in the intracellular. (5-Glutamyl)-peptide:amino-acid 5-glutamyltransferase (EC 2.3.2.2), encoded by PD0278.
- H2O + gamma-glutamyl-beta-aminopropiononitrile <=> β-aminopropionitrile + L-glutamate in the intracellular. gamma-Glutamyl-beta-aminopropiononitrile amidohydrolase (EC 2.3.2.2), encoded by PD0278.
- H2O + linamarin <=> beta-D-glucose + 2-hydroxy-2-methylpropanenitrile in the intracellular. RXN-5341.c (EC 3.2.1.21), encoded by PD1640 or PD1829 or MetaCyc_GIX4_1640_MONOMER.
- beta-D-glucose + (2R)-2-hydroxy-2-methylbutanenitrile <=> lotaustralin + H2O in the intracellular. RXN-9674.c (EC 3.2.1.21), encoded by PD1640 or PD1829 or MetaCyc_GIX4_1640_MONOMER.
- H2O + dhurrin <=> beta-D-glucose + (S)-4-hydroxymandelonitrile in the intracellular. RXN-9588.c (EC 3.2.1.-, 3.2.1.21), encoded by PD1640 or PD1829.
- H2O + (R)-amygdalin <=> (R)-prunasin + D-glucopyranose in the intracellular. amygdalin beta-glucosidase (EC 3.2.1.117, 3.2.1.21), encoded by PD1640 or PD1829.
- H2O + (R)-prunasin <=> mandelonitrile + D-glucopyranose in the intracellular. (R)-Prunasin beta-D-glucohydrolase (EC 3.2.1.118, 3.2.1.21), encoded by PD1640 or PD1829.
- NH4(+) + L-aspartate(1-) <=> L-asparagine zwitterion + H2O in the intracellular. L-Asparagine amidohydrolase (EC 3.5.1.1, 3.5.1.38, 3.5.5.4), encoded by PD0391 or PD0089 or MetaCyc_GIX4_391_MONOMER.
- H(+) + diphosphate(3-) + AMP + L-asparagine zwitterion <=> NH4(+) + ATP + L-aspartate(1-) in the intracellular. L-aspartate:ammonia ligase (AMP-forming) (EC 6.3.1.1, 6.3.5.4), encoded by PD0089 or PD0391 or MetaCyc_GIX4_89_MONOMER.

Genes: PD0391, PD0089, MetaCyc_GIX4_391_MONOMER, PD1750, PD0149, MetaCyc_GIX4_1750_MONOMER, PD0278, PD1640, PD1829, MetaCyc_GIX4_1640_MONOMER, MetaCyc_GIX4_89_MONOMER